# Exopolysaccharide biosynthesis - Ketogulonicigenium vulgare WSH-001
KEGG pathway kvl00543
Organism: Ketogulonicigenium vulgare WSH-001 (Prokaryotes > Bacteria > Alphaproteobacteria > Ketogulonicigenium)
Derived from the reference map by orthology, which does not show that the pathway is active here.
Class: Metabolism > Glycan biosynthesis and metabolism

[Genes]
* cysE (KVU_0666): Serine O-acetyltransferase, putative [K00640; EC 2.3.1.30]
* KVU_0593: putative ketal pyruvate transferase PssM [K13665]
